AGORA2 Salmonella enterica subsp enterica serovar Enteritidis str 648899 3 17: Fatty acid oxidation
Organism: Salmonella enterica subsp enterica serovar Enteritidis str 648899 3 17
21 reactions and 21 genes.

1. acetyl-CoA C-acyltransferase (butanoyl-CoA) (r) (ACACT2r), EC 2.3.1.16
   Acetyl-CoA + Butanoyl-CoA ⇌ 3-Oxohexanoyl-CoA + Coenzyme A  (cytosol)
   Genes: (WP_001248128.1 or SEEE9317_RS32980 or SEEE9317_RS35215 or WP_000438783.1) or (SEEE9317_RS35215 or SEEE9317_RS36380 or SEEE9317_RS32980 or WP_000665980.1)
   MetaNetX MNXR343

2. acetyl-CoA C-acyltransferase (hexanoyl-CoA) (r) (ACACT3r), EC 2.3.1.16
   Acetyl-CoA + Hexanoyl-CoA (n-C6:0CoA) ⇌ 3-Oxooctanoyl-CoA + Coenzyme A  (cytosol)
   Genes: WP_001248128.1 or SEEE9317_RS32980 or SEEE9317_RS35215 or WP_000438783.1
   MetaNetX MNXR344

3. acetyl-CoA C-acyltransferase (octanoyl-CoA) (r) (ACACT4r), EC 2.3.1.16
   Acetyl-CoA + Octanoyl-CoA (n-C8:0CoA) ⇌ 3-Oxodecanoyl-CoA + Coenzyme A  (cytosol)
   Genes: WP_000438783.1 or WP_001248128.1 or SEEE9317_RS32980 or SEEE9317_RS35215
   MetaNetX MNXR345

4. acetyl-CoA C-acyltransferase (decanoyl-CoA) (r) (ACACT5r), EC 2.3.1.16
   Acetyl-CoA + Decanoyl-CoA (n-C10:0CoA) ⇌ 3-Oxododecanoyl-CoA + Coenzyme A  (cytosol)
   Genes: WP_000438783.1 or SEEE9317_RS35215 or SEEE9317_RS32980 or WP_001248128.1
   MetaNetX MNXR346

5. acetyl-CoA C-acyltransferase (dodecanoyl-CoA) (r) (ACACT6r), EC 2.3.1.16
   Acetyl-CoA + Dodecanoyl-CoA (n-C12:0CoA) ⇌ 3-Oxotetradecanoyl-CoA + Coenzyme A  (cytosol)
   Genes: SEEE9317_RS35215 or WP_001248128.1 or SEEE9317_RS32980 or WP_000438783.1
   MetaNetX MNXR347

6. acetyl-CoA C-acyltransferase (tetradecanoyl-CoA) (r) (ACACT7r), EC 2.3.1.16
   Acetyl-CoA + Tetradecanoyl-CoA (n-C14:0CoA) ⇌ 3-oxopalmitoyl-CoA(4-) + Coenzyme A  (cytosol)
   Genes: WP_001248128.1 or SEEE9317_RS32980 or SEEE9317_RS35215 or WP_000438783.1
   MetaNetX MNXR348

7. O-Acylcarnitine acylhydrolase (ACAH)
   Water + O-Acylcarnitine ⇌ R total + L-Carnitine + proton  (cytosol)
   Genes: SEEE9317_RS44275 or WP_000815468.1

8. crotonobetainyl-CoA: carnitine CoA transferase (CRNCBCT), EC 2.8.3.21
   L-Carnitine + crotonobetainyl-CoA ⇌ L-Carnitinyl-CoA + crotonobetaine  (cytosol)
   Genes: SEEE9317_RS39160
   MetaNetX MNXR94174

9. Butyrobetainyl-CoA conversion to crotonobetainyl-CoA (BBTCOAOX)
   gamma-butyrobetainyl-CoA + Nicotinamide adenine dinucleotide ⇌ crotonobetainyl-CoA + proton + Nicotinamide adenine dinucleotide - reduced  (cytosol)

10. Acylcoa Hydrolase, Cis, Cis-11, 14-Eicosadienoyl Coenzyme A (CE4843HYDc)
   cis,cis-11,14-eicosadienoyl-CoA + Water → Coenzyme A + Cis,Cis-11,14-Eicosadienoic Acid + proton  (cytosol)
   Genes: WP_000425484.1 or SEEE9317_RS38540

11. (13Z,16Z)-Docosadi-13,16-enoyl-CoA hydrolase (DCOAH)
   (13Z,16Z)-Docosadi-13,16-enoyl-CoA + Water ⇌ Coenzyme A + 13,16-Docosadienoic acid + 2 proton  (cytosol)
   Genes: WP_000425484.1 or SEEE9317_RS38540

12. fatty-acyl-ACP hydrolase (FA80ACPHi), EC 3.1.2.21
   Water + Octanoyl-ACP (n-C8:0ACP) → acyl carrier protein + proton + octanoate (n-C8:0)  (cytosol)
   Genes: SEEE9317_RS38540 or WP_000425484.1
   MetaNetX MNXR82687

13. Acetyl Coenzyme A Acp Transacylase (ACOATA), EC 2.3.1.38
   acyl carrier protein + Acetyl-CoA ⇌ Acetyl-ACP + Coenzyme A  (cytosol)
   Genes: SEEE9317_RS38830 and SEEE9317_RS38810
   MetaNetX MNXR35617

14. fatty-acyl-ACP hydrolase (FAACPH)
   Decanoyl-ACP (n-C10:0ACP) + Water ⇌ acyl carrier protein + caprate + proton  (cytosol)
   Genes: SEEE9317_RS38540 or WP_000425484.1

15. Malonyl Coenzyme A-Acp Transacylase (MCOATA), EC 2.3.1.85
   acyl carrier protein + Malonyl-CoA ⇌ Coenzyme A + Malonyl-[acyl-carrier protein]  (cytosol)
   Genes: SEEE9317_RS38825 or WP_000191342.1
   MetaNetX MNXR35619

16. (3S)-3-Hydroxyacyl-CoA:NAD+ oxidoreductase (HACLCOAOR)
   (S)-3-Hydroxyacyl-CoA + Nicotinamide adenine dinucleotide ⇌ 3-Oxoacyl-CoA + proton + Nicotinamide adenine dinucleotide - reduced  (cytosol)
   Genes: SEEE9317_RS32985 or SEEE9317_RS35220

17. Palmitoyl Coenzyme A Hydrolase (HMR_0366), EC 3.1.2.2
   clupanodonyl CoA + Water → clupanodonic acid + Coenzyme A + proton  (cytosol)
   Genes: WP_000425484.1 or SEEE9317_RS38540

18. Palmitoyl Coenzyme A Hydrolase (HMR_0382), EC 3.1.2.2
   11Z,14Z,17Z-Eicosatrienoyl Coenzyme A + Water → 11,14,17-Eicosatrienoic acid + Coenzyme A + proton  (cytosol)
   Genes: SEEE9317_RS38540 or WP_000425484.1

19. Palmitoyl Coenzyme A Hydrolase (HMR_0414), EC 3.1.2.2
   adrenyl coenzyme A + Water → adrenic acid + Coenzyme A + proton  (cytosol)
   Genes: WP_000425484.1 or SEEE9317_RS38540

20. Palmitoyl-CoA:retinol O-acyltransferase (PCOAAT)
   O2 + Palmitoyl-CoA (n-C16:0CoA) + All-trans-Retinol → Retinyl Palmitate + Coenzyme A + Water  (cytosol)
   Genes: SEEE9317_RS35475 or WP_000086692.1 or WP_000582935.1

21. (5-Glutamyl)-Peptide:Amino-Acid 5-Glutamyltransferase Arachidonic Acid Metabolism (r0641), EC 3.4.19.14
   Water + leukotriene C4(2-) ⇌ L-glutamate + Leukotriene D4  (cytosol)
   Genes: WP_001113059.1
   MetaNetX MNXR100134

Genes: WP_001248128.1, SEEE9317_RS32980, SEEE9317_RS35215, WP_000438783.1, SEEE9317_RS36380, WP_000665980.1, SEEE9317_RS44275, WP_000815468.1, SEEE9317_RS38830, SEEE9317_RS38810, WP_000425484.1, SEEE9317_RS38540, SEEE9317_RS39160, SEEE9317_RS32985, SEEE9317_RS35220, SEEE9317_RS38825, WP_000191342.1, SEEE9317_RS35475, WP_000086692.1, WP_000582935.1, WP_001113059.1